8. Metabolism of cofactors and vitamins in an organism or community that the file does not name (part 3 of 11)
Subsystem of Model Exported from COBRA Toolbox (lzh0321/dMORP-different-pH), a genome-scale metabolic model of an organism or community that the file does not name. It holds 1529 reactions and 554 genes.

reaction | equation | compartment | EC | gene rule | PMID
R0172_REV_EXP_3: (3R)-3-Hydroxydodecanoyl-[acyl-carrier-protein]:NADP+ oxidoreductase (reversible) | 3-Oxododecanoyl-ACP [cytoplasm] + H+ [cytoplasm] + NADPH [cytoplasm] + 0.0218491 prot-A0A8B4BW44 [unknownCompartment3] => (R)-3-Hydroxydodecanoyl-ACP [cytoplasm] + NADP [cytoplasm] | several | - | SAMN02745208_02251 | -
R0172_EXP_3: (3R)-3-Hydroxydodecanoyl-[acyl-carrier-protein]:NADP+ oxidoreductase | (R)-3-Hydroxydodecanoyl-ACP [cytoplasm] + NADP [cytoplasm] + 0.0218491 prot-A0A8B4BW44 [unknownCompartment3] => 3-Oxododecanoyl-ACP [cytoplasm] + H+ [cytoplasm] + NADPH [cytoplasm] | several | - | SAMN02745208_02251 | -
R0172_REV_EXP_4: (3R)-3-Hydroxydodecanoyl-[acyl-carrier-protein]:NADP+ oxidoreductase (reversible) | 3-Oxododecanoyl-ACP [cytoplasm] + H+ [cytoplasm] + NADPH [cytoplasm] + 0.0221634 prot-A0A8B4C137 [unknownCompartment3] => (R)-3-Hydroxydodecanoyl-ACP [cytoplasm] + NADP [cytoplasm] | several | - | SAMN02745208_02970 | -
R0172_EXP_4: (3R)-3-Hydroxydodecanoyl-[acyl-carrier-protein]:NADP+ oxidoreductase | (R)-3-Hydroxydodecanoyl-ACP [cytoplasm] + NADP [cytoplasm] + 0.0221634 prot-A0A8B4C137 [unknownCompartment3] => 3-Oxododecanoyl-ACP [cytoplasm] + H+ [cytoplasm] + NADPH [cytoplasm] | several | - | SAMN02745208_02970 | -
R0172_REV_EXP_5: (3R)-3-Hydroxydodecanoyl-[acyl-carrier-protein]:NADP+ oxidoreductase (reversible) | 3-Oxododecanoyl-ACP [cytoplasm] + H+ [cytoplasm] + NADPH [cytoplasm] + 0.0226622 prot-A0A8B4BTS2 [unknownCompartment3] => (R)-3-Hydroxydodecanoyl-ACP [cytoplasm] + NADP [cytoplasm] | several | - | SAMN02745208_00448 | -
R0172_EXP_5: (3R)-3-Hydroxydodecanoyl-[acyl-carrier-protein]:NADP+ oxidoreductase | (R)-3-Hydroxydodecanoyl-ACP [cytoplasm] + NADP [cytoplasm] + 0.0226622 prot-A0A8B4BTS2 [unknownCompartment3] => 3-Oxododecanoyl-ACP [cytoplasm] + H+ [cytoplasm] + NADPH [cytoplasm] | several | - | SAMN02745208_00448 | -
R0173: (3R)-3-Hydroxybutanoyl-[acyl-carrier-protein] hydro-lyase | (R)-3-Hydroxydodecanoyl-ACP [cytoplasm] + 0.0897635 prot-A0A8B4BUY0 [unknownCompartment3] => H2O [cytoplasm] + trans-Dodec-2-enoyl-ACP [cytoplasm] | several | - | SAMN02745208_02022 | -
R0161_REV: dodecanoyl-[acp]:NAD+ trans-2-oxidoreductase (reversible) | H+ [cytoplasm] + NADH [cytoplasm] + trans-Dodec-2-enoyl-ACP [cytoplasm] + 0.0604924 prot-A0A8B4BSM3 [unknownCompartment3] => Dodecanoyl-ACP [cytoplasm] + NAD [cytoplasm] | several | - | SAMN02745208_00847 | -
R0161: dodecanoyl-[acp]:NAD+ trans-2-oxidoreductase | Dodecanoyl-ACP [cytoplasm] + NAD [cytoplasm] + 0.0604924 prot-A0A8B4BSM3 [unknownCompartment3] => H+ [cytoplasm] + NADH [cytoplasm] + trans-Dodec-2-enoyl-ACP [cytoplasm] | several | - | SAMN02745208_00847 | -
R0162_EXP_1: dodecanoyl-[acyl-carrier-protein]:malonyl-[acyl-carrier-protein] C-acyltransferase (decarboxylating) | Dodecanoyl-ACP [cytoplasm] + Malonyl-ACP [cytoplasm] + 41.7529 prot-A0A8B4BZY5 [unknownCompartment3] => 3-Oxotetradecanoyl-ACP [cytoplasm] + ACP [cytoplasm] + CO2 [cytoplasm] | several | - | SAMN02745208_03068 | -
R0159_REV_EXP_1: (3R)-3-Hydroxytetradecanoyl-[acyl-carrier-protein]:NADP+ oxidoreductase (reversible) | 3-Oxotetradecanoyl-ACP [cytoplasm] + H+ [cytoplasm] + NADPH [cytoplasm] + 0.0210924 prot-A0A8B4BUJ7 [unknownCompartment3] => (3R)-3-Hydroxytetradecanoyl-ACP [cytoplasm] + NADP [cytoplasm] | several | - | SAMN02745208_01890 | -
R0159_EXP_1: (3R)-3-Hydroxytetradecanoyl-[acyl-carrier-protein]:NADP+ oxidoreductase | (3R)-3-Hydroxytetradecanoyl-ACP [cytoplasm] + NADP [cytoplasm] + 0.0210924 prot-A0A8B4BUJ7 [unknownCompartment3] => 3-Oxotetradecanoyl-ACP [cytoplasm] + H+ [cytoplasm] + NADPH [cytoplasm] | several | - | SAMN02745208_01890 | -
R0159_REV_EXP_2: (3R)-3-Hydroxytetradecanoyl-[acyl-carrier-protein]:NADP+ oxidoreductase (reversible) | 3-Oxotetradecanoyl-ACP [cytoplasm] + H+ [cytoplasm] + NADPH [cytoplasm] + 0.0206927 prot-A0A8B4BQ30 [unknownCompartment3] => (3R)-3-Hydroxytetradecanoyl-ACP [cytoplasm] + NADP [cytoplasm] | several | - | SAMN02745208_00064 | -
R0159_EXP_2: (3R)-3-Hydroxytetradecanoyl-[acyl-carrier-protein]:NADP+ oxidoreductase | (3R)-3-Hydroxytetradecanoyl-ACP [cytoplasm] + NADP [cytoplasm] + 0.0206927 prot-A0A8B4BQ30 [unknownCompartment3] => 3-Oxotetradecanoyl-ACP [cytoplasm] + H+ [cytoplasm] + NADPH [cytoplasm] | several | - | SAMN02745208_00064 | -
R0159_REV_EXP_3: (3R)-3-Hydroxytetradecanoyl-[acyl-carrier-protein]:NADP+ oxidoreductase (reversible) | 3-Oxotetradecanoyl-ACP [cytoplasm] + H+ [cytoplasm] + NADPH [cytoplasm] + 0.0218491 prot-A0A8B4BW44 [unknownCompartment3] => (3R)-3-Hydroxytetradecanoyl-ACP [cytoplasm] + NADP [cytoplasm] | several | - | SAMN02745208_02251 | -
R0159_EXP_3: (3R)-3-Hydroxytetradecanoyl-[acyl-carrier-protein]:NADP+ oxidoreductase | (3R)-3-Hydroxytetradecanoyl-ACP [cytoplasm] + NADP [cytoplasm] + 0.0218491 prot-A0A8B4BW44 [unknownCompartment3] => 3-Oxotetradecanoyl-ACP [cytoplasm] + H+ [cytoplasm] + NADPH [cytoplasm] | several | - | SAMN02745208_02251 | -
R0159_REV_EXP_4: (3R)-3-Hydroxytetradecanoyl-[acyl-carrier-protein]:NADP+ oxidoreductase (reversible) | 3-Oxotetradecanoyl-ACP [cytoplasm] + H+ [cytoplasm] + NADPH [cytoplasm] + 0.0221634 prot-A0A8B4C137 [unknownCompartment3] => (3R)-3-Hydroxytetradecanoyl-ACP [cytoplasm] + NADP [cytoplasm] | several | - | SAMN02745208_02970 | -
R0159_EXP_4: (3R)-3-Hydroxytetradecanoyl-[acyl-carrier-protein]:NADP+ oxidoreductase | (3R)-3-Hydroxytetradecanoyl-ACP [cytoplasm] + NADP [cytoplasm] + 0.0221634 prot-A0A8B4C137 [unknownCompartment3] => 3-Oxotetradecanoyl-ACP [cytoplasm] + H+ [cytoplasm] + NADPH [cytoplasm] | several | - | SAMN02745208_02970 | -
R0159_REV_EXP_5: (3R)-3-Hydroxytetradecanoyl-[acyl-carrier-protein]:NADP+ oxidoreductase (reversible) | 3-Oxotetradecanoyl-ACP [cytoplasm] + H+ [cytoplasm] + NADPH [cytoplasm] + 0.0226622 prot-A0A8B4BTS2 [unknownCompartment3] => (3R)-3-Hydroxytetradecanoyl-ACP [cytoplasm] + NADP [cytoplasm] | several | - | SAMN02745208_00448 | -
R0159_EXP_5: (3R)-3-Hydroxytetradecanoyl-[acyl-carrier-protein]:NADP+ oxidoreductase | (3R)-3-Hydroxytetradecanoyl-ACP [cytoplasm] + NADP [cytoplasm] + 0.0226622 prot-A0A8B4BTS2 [unknownCompartment3] => 3-Oxotetradecanoyl-ACP [cytoplasm] + H+ [cytoplasm] + NADPH [cytoplasm] | several | - | SAMN02745208_00448 | -
R0160: (3R)-3-Hydroxypalmitoyl-[acyl-carrier-protein] hydro-lyase | (3R)-3-Hydroxytetradecanoyl-ACP [cytoplasm] + 0.0897635 prot-A0A8B4BUY0 [unknownCompartment3] => H2O [cytoplasm] + trans-Tetradec-2-enoyl-ACP [cytoplasm] | several | - | SAMN02745208_02022 | -
R0174_REV: tetradecanoyl-[acp]:NAD+ trans-2-oxidoreductase (reversible) | H+ [cytoplasm] + NADH [cytoplasm] + trans-Tetradec-2-enoyl-ACP [cytoplasm] + 0.0604924 prot-A0A8B4BSM3 [unknownCompartment3] => NAD [cytoplasm] + Tetradecanoyl-ACP [cytoplasm] | several | - | SAMN02745208_00847 | -
R0174: tetradecanoyl-[acp]:NAD+ trans-2-oxidoreductase | NAD [cytoplasm] + Tetradecanoyl-ACP [cytoplasm] + 0.0604924 prot-A0A8B4BSM3 [unknownCompartment3] => H+ [cytoplasm] + NADH [cytoplasm] + trans-Tetradec-2-enoyl-ACP [cytoplasm] | several | - | SAMN02745208_00847 | -
R0175_EXP_1: Tetradecanoyl-[acyl-carrier protein]:malonyl-[acyl-carrier-protein] C-acyltransferase (decarboxylating) | Malonyl-ACP [cytoplasm] + Tetradecanoyl-ACP [cytoplasm] + 417.529 prot-A0A8B4BZY5 [unknownCompartment3] => 3-Oxohexadecanoyl-ACP [cytoplasm] + ACP [cytoplasm] + CO2 [cytoplasm] | several | - | SAMN02745208_03068 | -
R0157_REV_EXP_1: (3R)-3-Hydroxypalmitoyl-[acyl-carrier-protein]:NADP+ oxidoreductase (reversible) | 3-Oxohexadecanoyl-ACP [cytoplasm] + H+ [cytoplasm] + NADPH [cytoplasm] + 0.0210924 prot-A0A8B4BUJ7 [unknownCompartment3] => (3R)-3-Hydroxypalmitoyl-ACP [cytoplasm] + NADP [cytoplasm] | several | - | SAMN02745208_01890 | -
R0157_EXP_1: (3R)-3-Hydroxypalmitoyl-[acyl-carrier-protein]:NADP+ oxidoreductase | (3R)-3-Hydroxypalmitoyl-ACP [cytoplasm] + NADP [cytoplasm] + 0.0210924 prot-A0A8B4BUJ7 [unknownCompartment3] => 3-Oxohexadecanoyl-ACP [cytoplasm] + H+ [cytoplasm] + NADPH [cytoplasm] | several | - | SAMN02745208_01890 | -
R0157_REV_EXP_2: (3R)-3-Hydroxypalmitoyl-[acyl-carrier-protein]:NADP+ oxidoreductase (reversible) | 3-Oxohexadecanoyl-ACP [cytoplasm] + H+ [cytoplasm] + NADPH [cytoplasm] + 0.0206927 prot-A0A8B4BQ30 [unknownCompartment3] => (3R)-3-Hydroxypalmitoyl-ACP [cytoplasm] + NADP [cytoplasm] | several | - | SAMN02745208_00064 | -
R0157_EXP_2: (3R)-3-Hydroxypalmitoyl-[acyl-carrier-protein]:NADP+ oxidoreductase | (3R)-3-Hydroxypalmitoyl-ACP [cytoplasm] + NADP [cytoplasm] + 0.0206927 prot-A0A8B4BQ30 [unknownCompartment3] => 3-Oxohexadecanoyl-ACP [cytoplasm] + H+ [cytoplasm] + NADPH [cytoplasm] | several | - | SAMN02745208_00064 | -
R0157_REV_EXP_3: (3R)-3-Hydroxypalmitoyl-[acyl-carrier-protein]:NADP+ oxidoreductase (reversible) | 3-Oxohexadecanoyl-ACP [cytoplasm] + H+ [cytoplasm] + NADPH [cytoplasm] + 0.0218491 prot-A0A8B4BW44 [unknownCompartment3] => (3R)-3-Hydroxypalmitoyl-ACP [cytoplasm] + NADP [cytoplasm] | several | - | SAMN02745208_02251 | -
R0157_EXP_3: (3R)-3-Hydroxypalmitoyl-[acyl-carrier-protein]:NADP+ oxidoreductase | (3R)-3-Hydroxypalmitoyl-ACP [cytoplasm] + NADP [cytoplasm] + 0.0218491 prot-A0A8B4BW44 [unknownCompartment3] => 3-Oxohexadecanoyl-ACP [cytoplasm] + H+ [cytoplasm] + NADPH [cytoplasm] | several | - | SAMN02745208_02251 | -
R0157_REV_EXP_4: (3R)-3-Hydroxypalmitoyl-[acyl-carrier-protein]:NADP+ oxidoreductase (reversible) | 3-Oxohexadecanoyl-ACP [cytoplasm] + H+ [cytoplasm] + NADPH [cytoplasm] + 0.0221634 prot-A0A8B4C137 [unknownCompartment3] => (3R)-3-Hydroxypalmitoyl-ACP [cytoplasm] + NADP [cytoplasm] | several | - | SAMN02745208_02970 | -
R0157_EXP_4: (3R)-3-Hydroxypalmitoyl-[acyl-carrier-protein]:NADP+ oxidoreductase | (3R)-3-Hydroxypalmitoyl-ACP [cytoplasm] + NADP [cytoplasm] + 0.0221634 prot-A0A8B4C137 [unknownCompartment3] => 3-Oxohexadecanoyl-ACP [cytoplasm] + H+ [cytoplasm] + NADPH [cytoplasm] | several | - | SAMN02745208_02970 | -
R0157_REV_EXP_5: (3R)-3-Hydroxypalmitoyl-[acyl-carrier-protein]:NADP+ oxidoreductase (reversible) | 3-Oxohexadecanoyl-ACP [cytoplasm] + H+ [cytoplasm] + NADPH [cytoplasm] + 0.0226622 prot-A0A8B4BTS2 [unknownCompartment3] => (3R)-3-Hydroxypalmitoyl-ACP [cytoplasm] + NADP [cytoplasm] | several | - | SAMN02745208_00448 | -
R0157_EXP_5: (3R)-3-Hydroxypalmitoyl-[acyl-carrier-protein]:NADP+ oxidoreductase | (3R)-3-Hydroxypalmitoyl-ACP [cytoplasm] + NADP [cytoplasm] + 0.0226622 prot-A0A8B4BTS2 [unknownCompartment3] => 3-Oxohexadecanoyl-ACP [cytoplasm] + H+ [cytoplasm] + NADPH [cytoplasm] | several | - | SAMN02745208_00448 | -
R0158: (3R)-3-hydroxypalmitoyl-[acyl-carrier-protein] hydro-lyase | (3R)-3-Hydroxypalmitoyl-ACP [cytoplasm] + 0.0897635 prot-A0A8B4BUY0 [unknownCompartment3] => H2O [cytoplasm] + trans-Hexadec-2-enoyl-ACP [cytoplasm] | several | - | SAMN02745208_02022 | -
R0176_REV: hexadecanoyl-[acp]:NAD+ trans-2-oxidoreductase (reversible) | H+ [cytoplasm] + NADH [cytoplasm] + trans-Hexadec-2-enoyl-ACP [cytoplasm] + 0.0604924 prot-A0A8B4BSM3 [unknownCompartment3] => Hexadecanoyl-ACP [cytoplasm] + NAD [cytoplasm] | several | - | SAMN02745208_00847 | -
R0176: hexadecanoyl-[acp]:NAD+ trans-2-oxidoreductase | Hexadecanoyl-ACP [cytoplasm] + NAD [cytoplasm] + 0.0604924 prot-A0A8B4BSM3 [unknownCompartment3] => H+ [cytoplasm] + NADH [cytoplasm] + trans-Hexadec-2-enoyl-ACP [cytoplasm] | several | - | SAMN02745208_00847 | -
R0177_EXP_1: R0177 | Hexadecanoyl-ACP [cytoplasm] + Malonyl-ACP [cytoplasm] + 417.529 prot-A0A8B4BZY5 [unknownCompartment3] => 3-Oxostearoyl-ACP [cytoplasm] + ACP [cytoplasm] + CO2 [cytoplasm] | several | - | SAMN02745208_03068 | -
R0178_EXP_1: R0178 | 3-Oxostearoyl-ACP [cytoplasm] + H+ [cytoplasm] + NADPH [cytoplasm] + 0.0210924 prot-A0A8B4BUJ7 [unknownCompartment3] => (R)-3-Hydroxyoctadecanoyl-ACP [cytoplasm] + NADP [cytoplasm] | several | - | SAMN02745208_01890 | -
R0178_REV_EXP_1: R0178 (reversible) | (R)-3-Hydroxyoctadecanoyl-ACP [cytoplasm] + NADP [cytoplasm] + 0.0210924 prot-A0A8B4BUJ7 [unknownCompartment3] => 3-Oxostearoyl-ACP [cytoplasm] + H+ [cytoplasm] + NADPH [cytoplasm] | several | - | SAMN02745208_01890 | -
R0178_EXP_2: R0178 | 3-Oxostearoyl-ACP [cytoplasm] + H+ [cytoplasm] + NADPH [cytoplasm] + 0.0206927 prot-A0A8B4BQ30 [unknownCompartment3] => (R)-3-Hydroxyoctadecanoyl-ACP [cytoplasm] + NADP [cytoplasm] | several | - | SAMN02745208_00064 | -
R0178_REV_EXP_2: R0178 (reversible) | (R)-3-Hydroxyoctadecanoyl-ACP [cytoplasm] + NADP [cytoplasm] + 0.0206927 prot-A0A8B4BQ30 [unknownCompartment3] => 3-Oxostearoyl-ACP [cytoplasm] + H+ [cytoplasm] + NADPH [cytoplasm] | several | - | SAMN02745208_00064 | -
R0178_EXP_3: R0178 | 3-Oxostearoyl-ACP [cytoplasm] + H+ [cytoplasm] + NADPH [cytoplasm] + 0.0218491 prot-A0A8B4BW44 [unknownCompartment3] => (R)-3-Hydroxyoctadecanoyl-ACP [cytoplasm] + NADP [cytoplasm] | several | - | SAMN02745208_02251 | -
R0178_REV_EXP_3: R0178 (reversible) | (R)-3-Hydroxyoctadecanoyl-ACP [cytoplasm] + NADP [cytoplasm] + 0.0218491 prot-A0A8B4BW44 [unknownCompartment3] => 3-Oxostearoyl-ACP [cytoplasm] + H+ [cytoplasm] + NADPH [cytoplasm] | several | - | SAMN02745208_02251 | -
R0178_EXP_4: R0178 | 3-Oxostearoyl-ACP [cytoplasm] + H+ [cytoplasm] + NADPH [cytoplasm] + 0.0221634 prot-A0A8B4C137 [unknownCompartment3] => (R)-3-Hydroxyoctadecanoyl-ACP [cytoplasm] + NADP [cytoplasm] | several | - | SAMN02745208_02970 | -
R0178_REV_EXP_4: R0178 (reversible) | (R)-3-Hydroxyoctadecanoyl-ACP [cytoplasm] + NADP [cytoplasm] + 0.0221634 prot-A0A8B4C137 [unknownCompartment3] => 3-Oxostearoyl-ACP [cytoplasm] + H+ [cytoplasm] + NADPH [cytoplasm] | several | - | SAMN02745208_02970 | -
R0178_EXP_5: R0178 | 3-Oxostearoyl-ACP [cytoplasm] + H+ [cytoplasm] + NADPH [cytoplasm] + 0.0226622 prot-A0A8B4BTS2 [unknownCompartment3] => (R)-3-Hydroxyoctadecanoyl-ACP [cytoplasm] + NADP [cytoplasm] | several | - | SAMN02745208_00448 | -
R0178_REV_EXP_5: R0178 (reversible) | (R)-3-Hydroxyoctadecanoyl-ACP [cytoplasm] + NADP [cytoplasm] + 0.0226622 prot-A0A8B4BTS2 [unknownCompartment3] => 3-Oxostearoyl-ACP [cytoplasm] + H+ [cytoplasm] + NADPH [cytoplasm] | several | - | SAMN02745208_00448 | -
R0179 | (R)-3-Hydroxyoctadecanoyl-ACP [cytoplasm] + 0.0897635 prot-A0A8B4BUY0 [unknownCompartment3] => (2E)-Octadecenoyl-ACP [cytoplasm] + H2O [cytoplasm] | several | - | SAMN02745208_02022 | -
R0180: octadecanoyl-[acp]:NAD+ trans-2-oxidoreductase | (2E)-Octadecenoyl-ACP [cytoplasm] + H+ [cytoplasm] + NADH [cytoplasm] + 0.0604924 prot-A0A8B4BSM3 [unknownCompartment3] => NAD [cytoplasm] + Octadecanoyl-ACP [cytoplasm] | several | - | SAMN02745208_00847 | -
R0180_REV: octadecanoyl-[acp]:NAD+ trans-2-oxidoreductase (reversible) | NAD [cytoplasm] + Octadecanoyl-ACP [cytoplasm] + 0.0604924 prot-A0A8B4BSM3 [unknownCompartment3] => (2E)-Octadecenoyl-ACP [cytoplasm] + H+ [cytoplasm] + NADH [cytoplasm] | several | - | SAMN02745208_00847 | -
R0234: acyl-ACP:sn-glycerol-3-phosphate 1-O-acyltransferase | 0.57 (2E)-Octadecenoyl-ACP [cytoplasm] + Glycerol-3-phosphate [cytoplasm] + 0.321 Hexadecanoyl-ACP [cytoplasm] + 0.0116 Octadecanoyl-ACP [cytoplasm] + 0.0974 Tetradecanoyl-ACP [cytoplasm] + 66.8815 prot-A0A8B4BQF3 [unknownCompartment3] => 1-Acyl-sn-glycerol-3-phosphate [cytoplasm] + ACP [cytoplasm] | several | - | SAMN02745208_00267 | -
R0231: 2,3-Dehydroacyl-CoA:1-acyl-sn-glycerol-3-phosphate 2-O-acyltransferase | 1-Acyl-sn-glycerol-3-phosphate [cytoplasm] + 2-3-Dehydroacyl-CoA [cytoplasm] + 0.127354 prot-A0A8B4BQF3 [unknownCompartment3] => CoA [cytoplasm] + Phosphatidate [cytoplasm] | several | - | SAMN02745208_00267 | -
R0235: acyl-ACP:1-acyl-sn-glycerol-3-phosphate 2-O-acyltransferase | 1.14 (2E)-Octadecenoyl-ACP [cytoplasm] + 1-Acyl-sn-glycerol-3-phosphate [cytoplasm] + 0.642 Hexadecanoyl-ACP [cytoplasm] + 0.0232 Octadecanoyl-ACP [cytoplasm] + 0.1948 Tetradecanoyl-ACP [cytoplasm] + 0.127354 prot-A0A8B4BQF3 [unknownCompartment3] => 2 ACP [cytoplasm] + Phosphatidate [cytoplasm] | several | - | SAMN02745208_00267 | -
R0724_REV_EXP_2: hexanoyl-[acyl-carrier protein]:malonyl-[acyl-carrier-protein] C-acyltransferase (decarboxylating) (reversible) | 3-Oxooctanoyl-ACP [cytoplasm] + ACP [cytoplasm] + CO2 [cytoplasm] + 0.0221184 prot-A0A8B4BXH0 [unknownCompartment3] => Hexanoyl-ACP [cytoplasm] + Malonyl-ACP [cytoplasm] | several | - | SAMN02745208_02726 | -
R0167_EXP_2: hexanoyl-[acyl-carrier protein]:malonyl-[acyl-carrier-protein] C-acyltransferase (decarboxylating) | Hexanoyl-ACP [cytoplasm] + Malonyl-ACP [cytoplasm] + 420.249 prot-A0A8B4BXH0 [unknownCompartment3] => 3-Oxooctanoyl-ACP [cytoplasm] + ACP [cytoplasm] + CO2 [cytoplasm] | several | - | SAMN02745208_02726 | -
R0724_EXP_1: hexanoyl-[acyl-carrier protein]:malonyl-[acyl-carrier-protein] C-acyltransferase (decarboxylating) | Hexanoyl-ACP [cytoplasm] + Malonyl-ACP [cytoplasm] + 25.7624 prot-A0A8B4BZY5 [unknownCompartment3] => 3-Oxooctanoyl-ACP [cytoplasm] + ACP [cytoplasm] + CO2 [cytoplasm] | several | - | SAMN02745208_03068 | -
R0724_EXP_2: hexanoyl-[acyl-carrier protein]:malonyl-[acyl-carrier-protein] C-acyltransferase (decarboxylating) | Hexanoyl-ACP [cytoplasm] + Malonyl-ACP [cytoplasm] + 25.9303 prot-A0A8B4BXH0 [unknownCompartment3] => 3-Oxooctanoyl-ACP [cytoplasm] + ACP [cytoplasm] + CO2 [cytoplasm] | several | - | SAMN02745208_02726 | -
R0162_EXP_2: dodecanoyl-[acyl-carrier-protein]:malonyl-[acyl-carrier-protein] C-acyltransferase (decarboxylating) | Dodecanoyl-ACP [cytoplasm] + Malonyl-ACP [cytoplasm] + 420.249 prot-A0A8B4BXH0 [unknownCompartment3] => 3-Oxotetradecanoyl-ACP [cytoplasm] + ACP [cytoplasm] + CO2 [cytoplasm] | several | - | SAMN02745208_02726 | -
R0163_EXP_1: butyryl-[acyl-carrier protein]:malonyl-[acyl-carrier-protein] C-acyltransferase (decarboxylating) | Butyryl-ACP [cytoplasm] + Malonyl-ACP [cytoplasm] + 41.7529 prot-A0A8B4BZY5 [unknownCompartment3] => 3-Oxohexanoyl-ACP [cytoplasm] + ACP [cytoplasm] + CO2 [cytoplasm] | several | - | SAMN02745208_03068 | -
R0164_REV_EXP_1: (3R)-3-Hydroxyhexanoyl-[acyl-carrier-protein]:NADP+ oxidoreductase (reversible) | 3-Oxohexanoyl-ACP [cytoplasm] + H+ [cytoplasm] + NADPH [cytoplasm] + 0.0210924 prot-A0A8B4BUJ7 [unknownCompartment3] => D-3-Hydroxyhexanoyl-ACP [cytoplasm] + NADP [cytoplasm] | several | - | SAMN02745208_01890 | -
R0164_EXP_1: (3R)-3-Hydroxyhexanoyl-[acyl-carrier-protein]:NADP+ oxidoreductase | D-3-Hydroxyhexanoyl-ACP [cytoplasm] + NADP [cytoplasm] + 0.0210924 prot-A0A8B4BUJ7 [unknownCompartment3] => 3-Oxohexanoyl-ACP [cytoplasm] + H+ [cytoplasm] + NADPH [cytoplasm] | several | - | SAMN02745208_01890 | -
R0164_REV_EXP_2: (3R)-3-Hydroxyhexanoyl-[acyl-carrier-protein]:NADP+ oxidoreductase (reversible) | 3-Oxohexanoyl-ACP [cytoplasm] + H+ [cytoplasm] + NADPH [cytoplasm] + 0.0206927 prot-A0A8B4BQ30 [unknownCompartment3] => D-3-Hydroxyhexanoyl-ACP [cytoplasm] + NADP [cytoplasm] | several | - | SAMN02745208_00064 | -
R0164_EXP_2: (3R)-3-Hydroxyhexanoyl-[acyl-carrier-protein]:NADP+ oxidoreductase | D-3-Hydroxyhexanoyl-ACP [cytoplasm] + NADP [cytoplasm] + 0.0206927 prot-A0A8B4BQ30 [unknownCompartment3] => 3-Oxohexanoyl-ACP [cytoplasm] + H+ [cytoplasm] + NADPH [cytoplasm] | several | - | SAMN02745208_00064 | -
R0164_REV_EXP_3: (3R)-3-Hydroxyhexanoyl-[acyl-carrier-protein]:NADP+ oxidoreductase (reversible) | 3-Oxohexanoyl-ACP [cytoplasm] + H+ [cytoplasm] + NADPH [cytoplasm] + 0.0218491 prot-A0A8B4BW44 [unknownCompartment3] => D-3-Hydroxyhexanoyl-ACP [cytoplasm] + NADP [cytoplasm] | several | - | SAMN02745208_02251 | -
R0164_EXP_3: (3R)-3-Hydroxyhexanoyl-[acyl-carrier-protein]:NADP+ oxidoreductase | D-3-Hydroxyhexanoyl-ACP [cytoplasm] + NADP [cytoplasm] + 0.0218491 prot-A0A8B4BW44 [unknownCompartment3] => 3-Oxohexanoyl-ACP [cytoplasm] + H+ [cytoplasm] + NADPH [cytoplasm] | several | - | SAMN02745208_02251 | -
R0164_REV_EXP_4: (3R)-3-Hydroxyhexanoyl-[acyl-carrier-protein]:NADP+ oxidoreductase (reversible) | 3-Oxohexanoyl-ACP [cytoplasm] + H+ [cytoplasm] + NADPH [cytoplasm] + 0.0221634 prot-A0A8B4C137 [unknownCompartment3] => D-3-Hydroxyhexanoyl-ACP [cytoplasm] + NADP [cytoplasm] | several | - | SAMN02745208_02970 | -
R0164_EXP_4: (3R)-3-Hydroxyhexanoyl-[acyl-carrier-protein]:NADP+ oxidoreductase | D-3-Hydroxyhexanoyl-ACP [cytoplasm] + NADP [cytoplasm] + 0.0221634 prot-A0A8B4C137 [unknownCompartment3] => 3-Oxohexanoyl-ACP [cytoplasm] + H+ [cytoplasm] + NADPH [cytoplasm] | several | - | SAMN02745208_02970 | -
R0164_REV_EXP_5: (3R)-3-Hydroxyhexanoyl-[acyl-carrier-protein]:NADP+ oxidoreductase (reversible) | 3-Oxohexanoyl-ACP [cytoplasm] + H+ [cytoplasm] + NADPH [cytoplasm] + 0.0226622 prot-A0A8B4BTS2 [unknownCompartment3] => D-3-Hydroxyhexanoyl-ACP [cytoplasm] + NADP [cytoplasm] | several | - | SAMN02745208_00448 | -
R0164_EXP_5: (3R)-3-Hydroxyhexanoyl-[acyl-carrier-protein]:NADP+ oxidoreductase | D-3-Hydroxyhexanoyl-ACP [cytoplasm] + NADP [cytoplasm] + 0.0226622 prot-A0A8B4BTS2 [unknownCompartment3] => 3-Oxohexanoyl-ACP [cytoplasm] + H+ [cytoplasm] + NADPH [cytoplasm] | several | - | SAMN02745208_00448 | -
R0165: (3R)-3-Hydroxybutanoyl-[acyl-carrier-protein] hydro-lyase | D-3-Hydroxyhexanoyl-ACP [cytoplasm] + 0.0897635 prot-A0A8B4BUY0 [unknownCompartment3] => H2O [cytoplasm] + trans-Hex-2-enoyl-ACP [cytoplasm] | several | - | SAMN02745208_02022 | -
R0163_EXP_2: butyryl-[acyl-carrier protein]:malonyl-[acyl-carrier-protein] C-acyltransferase (decarboxylating) | Butyryl-ACP [cytoplasm] + Malonyl-ACP [cytoplasm] + 420.249 prot-A0A8B4BXH0 [unknownCompartment3] => 3-Oxohexanoyl-ACP [cytoplasm] + ACP [cytoplasm] + CO2 [cytoplasm] | several | - | SAMN02745208_02726 | -
R0169_EXP_2: Octanoyl-[acyl-carrier protein]:malonyl-[acyl-carrier-protein] C-acyltransferase (decarboxylating) | Malonyl-ACP [cytoplasm] + Octanoyl-ACP [cytoplasm] + 420.249 prot-A0A8B4BXH0 [unknownCompartment3] => 3-Oxodecanoyl-ACP [cytoplasm] + ACP [cytoplasm] + CO2 [cytoplasm] | several | - | SAMN02745208_02726 | -
R0171_EXP_2: Decanoyl-[acyl-carrier protein]:malonyl-[acyl-carrier-protein] C-acyltransferase (decarboxylating) | Decanoyl-ACP [cytoplasm] + Malonyl-ACP [cytoplasm] + 420.249 prot-A0A8B4BXH0 [unknownCompartment3] => 3-Oxododecanoyl-ACP [cytoplasm] + ACP [cytoplasm] + CO2 [cytoplasm] | several | - | SAMN02745208_02726 | -
R0175_EXP_2: Tetradecanoyl-[acyl-carrier protein]:malonyl-[acyl-carrier-protein] C-acyltransferase (decarboxylating) | Malonyl-ACP [cytoplasm] + Tetradecanoyl-ACP [cytoplasm] + 420.249 prot-A0A8B4BXH0 [unknownCompartment3] => 3-Oxohexadecanoyl-ACP [cytoplasm] + ACP [cytoplasm] + CO2 [cytoplasm] | several | - | SAMN02745208_02726 | -
R0177_EXP_2: R0177 | Hexadecanoyl-ACP [cytoplasm] + Malonyl-ACP [cytoplasm] + 420.249 prot-A0A8B4BXH0 [unknownCompartment3] => 3-Oxostearoyl-ACP [cytoplasm] + ACP [cytoplasm] + CO2 [cytoplasm] | several | - | SAMN02745208_02726 | -
R0181: acetyl-CoA:malonyl-[acyl-carrier protein] C-acetyltransferase (decarboxylating) | Acetyl-CoA [cytoplasm] + Malonyl-ACP [cytoplasm] + 2.1447 prot-A0A8B4BWV6 [unknownCompartment3] => Acetoacetyl-ACP [cytoplasm] + CO2 [cytoplasm] + CoA [cytoplasm] | several | - | SAMN02745208_02725 | -
R0152_REV_EXP_1: (3R)-3-Hydroxybutanoyl-[acyl-carrier protein]:NADP+ oxidoreductase (reversible) | Acetoacetyl-ACP [cytoplasm] + H+ [cytoplasm] + NADPH [cytoplasm] + 0.0210924 prot-A0A8B4BUJ7 [unknownCompartment3] => (3R)-3-Hydroxybutanoyl-ACP [cytoplasm] + NADP [cytoplasm] | several | - | SAMN02745208_01890 | -
R0150: (3R)-3-Hydroxybutanoyl-[acyl-carrier-protein] hydro-lyase | (3R)-3-Hydroxybutanoyl-ACP [cytoplasm] + 0.0897635 prot-A0A8B4BUY0 [unknownCompartment3] => But-2-enoyl-ACP [cytoplasm] + H2O [cytoplasm] | several | - | SAMN02745208_02022 | -
R0151_REV: butyryl-[acp]:NAD+ trans-2-oxidoreductase (reversible) | But-2-enoyl-ACP [cytoplasm] + H+ [cytoplasm] + NADH [cytoplasm] + 0.0864272 prot-A0A8B4BSM3 [unknownCompartment3] => Butyryl-ACP [cytoplasm] + NAD [cytoplasm] | several | - | SAMN02745208_00847 | -
R0151: butyryl-[acp]:NAD+ trans-2-oxidoreductase | Butyryl-ACP [cytoplasm] + NAD [cytoplasm] + 0.0864272 prot-A0A8B4BSM3 [unknownCompartment3] => But-2-enoyl-ACP [cytoplasm] + H+ [cytoplasm] + NADH [cytoplasm] | several | - | SAMN02745208_00847 | -
R0152_EXP_1: (3R)-3-Hydroxybutanoyl-[acyl-carrier protein]:NADP+ oxidoreductase | (3R)-3-Hydroxybutanoyl-ACP [cytoplasm] + NADP [cytoplasm] + 0.0210924 prot-A0A8B4BUJ7 [unknownCompartment3] => Acetoacetyl-ACP [cytoplasm] + H+ [cytoplasm] + NADPH [cytoplasm] | several | - | SAMN02745208_01890 | -
R0152_REV_EXP_2: (3R)-3-Hydroxybutanoyl-[acyl-carrier protein]:NADP+ oxidoreductase (reversible) | Acetoacetyl-ACP [cytoplasm] + H+ [cytoplasm] + NADPH [cytoplasm] + 0.0206927 prot-A0A8B4BQ30 [unknownCompartment3] => (3R)-3-Hydroxybutanoyl-ACP [cytoplasm] + NADP [cytoplasm] | several | - | SAMN02745208_00064 | -
R0152_EXP_2: (3R)-3-Hydroxybutanoyl-[acyl-carrier protein]:NADP+ oxidoreductase | (3R)-3-Hydroxybutanoyl-ACP [cytoplasm] + NADP [cytoplasm] + 0.0206927 prot-A0A8B4BQ30 [unknownCompartment3] => Acetoacetyl-ACP [cytoplasm] + H+ [cytoplasm] + NADPH [cytoplasm] | several | - | SAMN02745208_00064 | -
R0152_REV_EXP_3: (3R)-3-Hydroxybutanoyl-[acyl-carrier protein]:NADP+ oxidoreductase (reversible) | Acetoacetyl-ACP [cytoplasm] + H+ [cytoplasm] + NADPH [cytoplasm] + 0.0218491 prot-A0A8B4BW44 [unknownCompartment3] => (3R)-3-Hydroxybutanoyl-ACP [cytoplasm] + NADP [cytoplasm] | several | - | SAMN02745208_02251 | -
R0152_EXP_3: (3R)-3-Hydroxybutanoyl-[acyl-carrier protein]:NADP+ oxidoreductase | (3R)-3-Hydroxybutanoyl-ACP [cytoplasm] + NADP [cytoplasm] + 0.0218491 prot-A0A8B4BW44 [unknownCompartment3] => Acetoacetyl-ACP [cytoplasm] + H+ [cytoplasm] + NADPH [cytoplasm] | several | - | SAMN02745208_02251 | -
R0152_REV_EXP_4: (3R)-3-Hydroxybutanoyl-[acyl-carrier protein]:NADP+ oxidoreductase (reversible) | Acetoacetyl-ACP [cytoplasm] + H+ [cytoplasm] + NADPH [cytoplasm] + 0.0221634 prot-A0A8B4C137 [unknownCompartment3] => (3R)-3-Hydroxybutanoyl-ACP [cytoplasm] + NADP [cytoplasm] | several | - | SAMN02745208_02970 | -
R0152_EXP_4: (3R)-3-Hydroxybutanoyl-[acyl-carrier protein]:NADP+ oxidoreductase | (3R)-3-Hydroxybutanoyl-ACP [cytoplasm] + NADP [cytoplasm] + 0.0221634 prot-A0A8B4C137 [unknownCompartment3] => Acetoacetyl-ACP [cytoplasm] + H+ [cytoplasm] + NADPH [cytoplasm] | several | - | SAMN02745208_02970 | -
R0152_REV_EXP_5: (3R)-3-Hydroxybutanoyl-[acyl-carrier protein]:NADP+ oxidoreductase (reversible) | Acetoacetyl-ACP [cytoplasm] + H+ [cytoplasm] + NADPH [cytoplasm] + 0.0226622 prot-A0A8B4BTS2 [unknownCompartment3] => (3R)-3-Hydroxybutanoyl-ACP [cytoplasm] + NADP [cytoplasm] | several | - | SAMN02745208_00448 | -
R0152_EXP_5: (3R)-3-Hydroxybutanoyl-[acyl-carrier protein]:NADP+ oxidoreductase | (3R)-3-Hydroxybutanoyl-ACP [cytoplasm] + NADP [cytoplasm] + 0.0226622 prot-A0A8B4BTS2 [unknownCompartment3] => Acetoacetyl-ACP [cytoplasm] + H+ [cytoplasm] + NADPH [cytoplasm] | several | - | SAMN02745208_00448 | -
R0553_EXP_1: malonyl-[acyl-carrier protein]-methyl-ester:malonyl-[acyl-carrier protein]  C-acyltransferase | Malonyl-ACP [cytoplasm] + Malonyl-ACP-methyl-ester [cytoplasm] + 417.529 prot-A0A8B4BZY5 [unknownCompartment3] => 3-Ketoglutaryl-ACP-methyl-ester [cytoplasm] + ACP [cytoplasm] + CO2 [cytoplasm] | several | - | SAMN02745208_03068 | -
R0554_EXP_1: 3-hydroxyglutaryl-[acp]-methyl-ester:NADP+ oxidoreductase | 3-Ketoglutaryl-ACP-methyl-ester [cytoplasm] + H+ [cytoplasm] + NADPH [cytoplasm] + 0.0210924 prot-A0A8B4BUJ7 [unknownCompartment3] => 3-Hydroxyglutaryl-ACP-methyl-ester [cytoplasm] + NADP [cytoplasm] | several | - | SAMN02745208_01890 | -
R0554_REV_EXP_1: 3-hydroxyglutaryl-[acp]-methyl-ester:NADP+ oxidoreductase  (reversible) | 3-Hydroxyglutaryl-ACP-methyl-ester [cytoplasm] + NADP [cytoplasm] + 0.0210924 prot-A0A8B4BUJ7 [unknownCompartment3] => 3-Ketoglutaryl-ACP-methyl-ester [cytoplasm] + H+ [cytoplasm] + NADPH [cytoplasm] | several | - | SAMN02745208_01890 | -
R0554_EXP_2: 3-hydroxyglutaryl-[acp]-methyl-ester:NADP+ oxidoreductase | 3-Ketoglutaryl-ACP-methyl-ester [cytoplasm] + H+ [cytoplasm] + NADPH [cytoplasm] + 0.0206927 prot-A0A8B4BQ30 [unknownCompartment3] => 3-Hydroxyglutaryl-ACP-methyl-ester [cytoplasm] + NADP [cytoplasm] | several | - | SAMN02745208_00064 | -
R0554_REV_EXP_2: 3-hydroxyglutaryl-[acp]-methyl-ester:NADP+ oxidoreductase  (reversible) | 3-Hydroxyglutaryl-ACP-methyl-ester [cytoplasm] + NADP [cytoplasm] + 0.0206927 prot-A0A8B4BQ30 [unknownCompartment3] => 3-Ketoglutaryl-ACP-methyl-ester [cytoplasm] + H+ [cytoplasm] + NADPH [cytoplasm] | several | - | SAMN02745208_00064 | -
R0554_EXP_3: 3-hydroxyglutaryl-[acp]-methyl-ester:NADP+ oxidoreductase | 3-Ketoglutaryl-ACP-methyl-ester [cytoplasm] + H+ [cytoplasm] + NADPH [cytoplasm] + 0.0218491 prot-A0A8B4BW44 [unknownCompartment3] => 3-Hydroxyglutaryl-ACP-methyl-ester [cytoplasm] + NADP [cytoplasm] | several | - | SAMN02745208_02251 | -
R0554_REV_EXP_3: 3-hydroxyglutaryl-[acp]-methyl-ester:NADP+ oxidoreductase  (reversible) | 3-Hydroxyglutaryl-ACP-methyl-ester [cytoplasm] + NADP [cytoplasm] + 0.0218491 prot-A0A8B4BW44 [unknownCompartment3] => 3-Ketoglutaryl-ACP-methyl-ester [cytoplasm] + H+ [cytoplasm] + NADPH [cytoplasm] | several | - | SAMN02745208_02251 | -
R0554_EXP_4: 3-hydroxyglutaryl-[acp]-methyl-ester:NADP+ oxidoreductase | 3-Ketoglutaryl-ACP-methyl-ester [cytoplasm] + H+ [cytoplasm] + NADPH [cytoplasm] + 0.0221634 prot-A0A8B4C137 [unknownCompartment3] => 3-Hydroxyglutaryl-ACP-methyl-ester [cytoplasm] + NADP [cytoplasm] | several | - | SAMN02745208_02970 | -
R0554_REV_EXP_4: 3-hydroxyglutaryl-[acp]-methyl-ester:NADP+ oxidoreductase  (reversible) | 3-Hydroxyglutaryl-ACP-methyl-ester [cytoplasm] + NADP [cytoplasm] + 0.0221634 prot-A0A8B4C137 [unknownCompartment3] => 3-Ketoglutaryl-ACP-methyl-ester [cytoplasm] + H+ [cytoplasm] + NADPH [cytoplasm] | several | - | SAMN02745208_02970 | -
R0554_EXP_5: 3-hydroxyglutaryl-[acp]-methyl-ester:NADP+ oxidoreductase | 3-Ketoglutaryl-ACP-methyl-ester [cytoplasm] + H+ [cytoplasm] + NADPH [cytoplasm] + 0.0226622 prot-A0A8B4BTS2 [unknownCompartment3] => 3-Hydroxyglutaryl-ACP-methyl-ester [cytoplasm] + NADP [cytoplasm] | several | - | SAMN02745208_00448 | -
R0554_REV_EXP_5: 3-hydroxyglutaryl-[acp]-methyl-ester:NADP+ oxidoreductase  (reversible) | 3-Hydroxyglutaryl-ACP-methyl-ester [cytoplasm] + NADP [cytoplasm] + 0.0226622 prot-A0A8B4BTS2 [unknownCompartment3] => 3-Ketoglutaryl-ACP-methyl-ester [cytoplasm] + H+ [cytoplasm] + NADPH [cytoplasm] | several | - | SAMN02745208_00448 | -
R0555: 3-hydroxyglutaryl-[acp]-methyl-ester hydro-lyase | 3-Hydroxyglutaryl-ACP-methyl-ester [cytoplasm] + 0.0897635 prot-A0A8B4BUY0 [unknownCompartment3] => Enoylglutaryl-ACP-methyl-ester [cytoplasm] + H2O [cytoplasm] | several | - | SAMN02745208_02022 | -
R0555_REV: 3-hydroxyglutaryl-[acp]-methyl-ester hydro-lyase (reversible) | Enoylglutaryl-ACP-methyl-ester [cytoplasm] + H2O [cytoplasm] + 0.0897635 prot-A0A8B4BUY0 [unknownCompartment3] => 3-Hydroxyglutaryl-ACP-methyl-ester [cytoplasm] | several | - | SAMN02745208_02022 | -
R0556: glutaryl-[acp]-methyl-ester:NADP+ oxidoreductase | Enoylglutaryl-ACP-methyl-ester [cytoplasm] + H+ [cytoplasm] + NADPH [cytoplasm] + 0.0604924 prot-A0A8B4BSM3 [unknownCompartment3] => Glutaryl-ACP-methyl-ester [cytoplasm] + NADP [cytoplasm] | several | - | SAMN02745208_00847 | -
R0556_REV: glutaryl-[acp]-methyl-ester:NADP+ oxidoreductase (reversible) | Glutaryl-ACP-methyl-ester [cytoplasm] + NADP [cytoplasm] + 0.0604924 prot-A0A8B4BSM3 [unknownCompartment3] => Enoylglutaryl-ACP-methyl-ester [cytoplasm] + H+ [cytoplasm] + NADPH [cytoplasm] | several | - | SAMN02745208_00847 | -
R0557_EXP_1: glutaryl-[acp]-methyl-ester:malonyl-[acyl-carrier protein] C-acyltransferase (decarboxylating) | Glutaryl-ACP-methyl-ester [cytoplasm] + Malonyl-ACP [cytoplasm] + 417.529 prot-A0A8B4BZY5 [unknownCompartment3] => 3-Ketopimeloyl-ACP-methyl-ester [cytoplasm] + ACP [cytoplasm] + CO2 [cytoplasm] | several | - | SAMN02745208_03068 | -
R0558_EXP_1: 3-hydroxypimeloyl-[acp]-methyl-ester:NADP+ oxidoreductase | 3-Ketopimeloyl-ACP-methyl-ester [cytoplasm] + H+ [cytoplasm] + NADPH [cytoplasm] + 0.0210924 prot-A0A8B4BUJ7 [unknownCompartment3] => 3-Hydroxypimeloyl-ACP-methyl-ester [cytoplasm] + NADP [cytoplasm] | several | - | SAMN02745208_01890 | -
R0558_REV_EXP_1: 3-hydroxypimeloyl-[acp]-methyl-ester:NADP+ oxidoreductase  (reversible) | 3-Hydroxypimeloyl-ACP-methyl-ester [cytoplasm] + NADP [cytoplasm] + 0.0210924 prot-A0A8B4BUJ7 [unknownCompartment3] => 3-Ketopimeloyl-ACP-methyl-ester [cytoplasm] + H+ [cytoplasm] + NADPH [cytoplasm] | several | - | SAMN02745208_01890 | -
R0558_EXP_2: 3-hydroxypimeloyl-[acp]-methyl-ester:NADP+ oxidoreductase | 3-Ketopimeloyl-ACP-methyl-ester [cytoplasm] + H+ [cytoplasm] + NADPH [cytoplasm] + 0.0206927 prot-A0A8B4BQ30 [unknownCompartment3] => 3-Hydroxypimeloyl-ACP-methyl-ester [cytoplasm] + NADP [cytoplasm] | several | - | SAMN02745208_00064 | -
R0558_REV_EXP_2: 3-hydroxypimeloyl-[acp]-methyl-ester:NADP+ oxidoreductase  (reversible) | 3-Hydroxypimeloyl-ACP-methyl-ester [cytoplasm] + NADP [cytoplasm] + 0.0206927 prot-A0A8B4BQ30 [unknownCompartment3] => 3-Ketopimeloyl-ACP-methyl-ester [cytoplasm] + H+ [cytoplasm] + NADPH [cytoplasm] | several | - | SAMN02745208_00064 | -
R0558_EXP_3: 3-hydroxypimeloyl-[acp]-methyl-ester:NADP+ oxidoreductase | 3-Ketopimeloyl-ACP-methyl-ester [cytoplasm] + H+ [cytoplasm] + NADPH [cytoplasm] + 0.0218491 prot-A0A8B4BW44 [unknownCompartment3] => 3-Hydroxypimeloyl-ACP-methyl-ester [cytoplasm] + NADP [cytoplasm] | several | - | SAMN02745208_02251 | -
R0558_REV_EXP_3: 3-hydroxypimeloyl-[acp]-methyl-ester:NADP+ oxidoreductase  (reversible) | 3-Hydroxypimeloyl-ACP-methyl-ester [cytoplasm] + NADP [cytoplasm] + 0.0218491 prot-A0A8B4BW44 [unknownCompartment3] => 3-Ketopimeloyl-ACP-methyl-ester [cytoplasm] + H+ [cytoplasm] + NADPH [cytoplasm] | several | - | SAMN02745208_02251 | -
R0558_EXP_4: 3-hydroxypimeloyl-[acp]-methyl-ester:NADP+ oxidoreductase | 3-Ketopimeloyl-ACP-methyl-ester [cytoplasm] + H+ [cytoplasm] + NADPH [cytoplasm] + 0.0221634 prot-A0A8B4C137 [unknownCompartment3] => 3-Hydroxypimeloyl-ACP-methyl-ester [cytoplasm] + NADP [cytoplasm] | several | - | SAMN02745208_02970 | -
R0558_REV_EXP_4: 3-hydroxypimeloyl-[acp]-methyl-ester:NADP+ oxidoreductase  (reversible) | 3-Hydroxypimeloyl-ACP-methyl-ester [cytoplasm] + NADP [cytoplasm] + 0.0221634 prot-A0A8B4C137 [unknownCompartment3] => 3-Ketopimeloyl-ACP-methyl-ester [cytoplasm] + H+ [cytoplasm] + NADPH [cytoplasm] | several | - | SAMN02745208_02970 | -
R0558_EXP_5: 3-hydroxypimeloyl-[acp]-methyl-ester:NADP+ oxidoreductase | 3-Ketopimeloyl-ACP-methyl-ester [cytoplasm] + H+ [cytoplasm] + NADPH [cytoplasm] + 0.0226622 prot-A0A8B4BTS2 [unknownCompartment3] => 3-Hydroxypimeloyl-ACP-methyl-ester [cytoplasm] + NADP [cytoplasm] | several | - | SAMN02745208_00448 | -
R0558_REV_EXP_5: 3-hydroxypimeloyl-[acp]-methyl-ester:NADP+ oxidoreductase  (reversible) | 3-Hydroxypimeloyl-ACP-methyl-ester [cytoplasm] + NADP [cytoplasm] + 0.0226622 prot-A0A8B4BTS2 [unknownCompartment3] => 3-Ketopimeloyl-ACP-methyl-ester [cytoplasm] + H+ [cytoplasm] + NADPH [cytoplasm] | several | - | SAMN02745208_00448 | -
R0559: 3-hydroxypimeloyl-[acp]-methyl-ester hydro-lyase | 3-Hydroxypimeloyl-ACP-methyl-ester [cytoplasm] + 0.0897635 prot-A0A8B4BUY0 [unknownCompartment3] => Enoylpimeloyl-ACP-methyl-ester [cytoplasm] + H2O [cytoplasm] | several | - | SAMN02745208_02022 | -
R0559_REV: 3-hydroxypimeloyl-[acp]-methyl-ester hydro-lyase  (reversible) | Enoylpimeloyl-ACP-methyl-ester [cytoplasm] + H2O [cytoplasm] + 0.0897635 prot-A0A8B4BUY0 [unknownCompartment3] => 3-Hydroxypimeloyl-ACP-methyl-ester [cytoplasm] | several | - | SAMN02745208_02022 | -
R0560: pimelyl-[acyl-carrier protein]-methyl-ester:NADP+ oxidoreductase | Enoylpimeloyl-ACP-methyl-ester [cytoplasm] + H+ [cytoplasm] + NADPH [cytoplasm] + 0.0604924 prot-A0A8B4BSM3 [unknownCompartment3] => NADP [cytoplasm] + Pimeloyl-ACP-methyl-ester [cytoplasm] | several | - | SAMN02745208_00847 | -
R0560_REV: pimelyl-[acyl-carrier protein]-methyl-ester:NADP+ oxidoreductase (reversible) | NADP [cytoplasm] + Pimeloyl-ACP-methyl-ester [cytoplasm] + 0.0604924 prot-A0A8B4BSM3 [unknownCompartment3] => Enoylpimeloyl-ACP-methyl-ester [cytoplasm] + H+ [cytoplasm] + NADPH [cytoplasm] | several | - | SAMN02745208_00847 | -
R0557_EXP_2: glutaryl-[acp]-methyl-ester:malonyl-[acyl-carrier protein] C-acyltransferase (decarboxylating) | Glutaryl-ACP-methyl-ester [cytoplasm] + Malonyl-ACP [cytoplasm] + 420.249 prot-A0A8B4BXH0 [unknownCompartment3] => 3-Ketopimeloyl-ACP-methyl-ester [cytoplasm] + ACP [cytoplasm] + CO2 [cytoplasm] | several | - | SAMN02745208_02726 | -
R0553_EXP_2: malonyl-[acyl-carrier protein]-methyl-ester:malonyl-[acyl-carrier protein]  C-acyltransferase | Malonyl-ACP [cytoplasm] + Malonyl-ACP-methyl-ester [cytoplasm] + 420.249 prot-A0A8B4BXH0 [unknownCompartment3] => 3-Ketoglutaryl-ACP-methyl-ester [cytoplasm] + ACP [cytoplasm] + CO2 [cytoplasm] | several | - | SAMN02745208_02726 | -
R0714_REV: carboxybiotin-carboxyl-carrier-protein:acetyl-CoA carboxytransferase (reversible) | Biotin-carboxyl-carrier-protein [cytoplasm] + Malonyl-CoA [cytoplasm] + 0.331364 prot-A0A8B4BQA5 [unknownCompartment3] + 0.29586 prot-A0A8B4BT01 [unknownCompartment3] => Acetyl-CoA [cytoplasm] + Carboxybiotin-carboxyl-carrier-protein [cytoplasm] + H+ [cytoplasm] | several | - | SAMN02745208_00149 and SAMN02745208_00150 | -